Cardiolipin Biosynthesis CL(i-13:0/a-13:0/i-21:0/i-17:0) (SMP0055543, PW056460)

Organism: Homo sapiens
Category: Disease

Summary:
Cardiolipin (CL) is an important component of the inner mitochondrial membrane where it constitutes about 20% of the total lipid composition. It is essential for the optimal function of numerous enzymes that are involved in mitochondrial energy metabolism. (Wikipedia) Cardiolipin biosynthesis occurs mainly in the mitochondria, but there also exists an alternative synthesis route for CDP-diacylglycerol that takes place in the endoplasmic reticulum. This second route may supplement this pathway. All membrane-localized enzymes are coloured dark green in the image. First, dihydroxyacetone phosphate (or glycerone phosphate) from glycolysis is used by the cytosolic enzyme glycerol-3-phosphate dehydrogenase [NAD(+)] to synthesize sn-glycerol 3-phosphate. Second, the mitochondrial outer membrane enzyme glycerol-3-phosphate acyltransferase esterifies an acyl-group to the sn-1 position of sn-glycerol 3-phosphate to form 1-acyl-sn-glycerol 3-phosphate (lysophosphatidic acid or LPA). Third, the enzyme 1-acyl-sn-glycerol-3-phosphate acyltransferase converts LPA into phosphatidic acid (PA or 1,2-diacyl-sn-glycerol 3-phosphate) by esterifying an acyl-group to the sn-2 position of the glycerol backbone. PA is then transferred to the inner mitochondrial membrane to continue cardiolipin synthesis. Fourth, magnesium-dependent phosphatidate cytidylyltransferase catalyzes the conversion of PA into CDP-diacylglycerol. Fifth, CDP-diacylglycerol--glycerol-3-phosphate 3-phosphatidyltransferase synthesizes phosphatidylglycerophosphate (PGP). Sixth, phosphatidylglycerophosphatase and protein-tyrosine phosphatase dephosphorylates PGP to form phosphatidylglycerol (PG). Last, cardiolipin synthase catalyzes the synthesis of cardiolipin by transferring a phosphatidyl group from a second CDP-diacylglycerol to PG. It requires a divalent metal cation cofactor. Newly synthesized cardiolipins undergo remodeling, a process carried out by the enzyme tafazzin. A mutated tafazzin gene disrupts this post-synthetic remodeling and causes Barth syndrome (BTHS), an X-linked human disease (PMID: 16973164). BTHS patients seem to lack acyl specificity and consequently, many potential cardiolipin species can exist (PMID: 16226238).

Reactions:
1. NADH + Dihydroxyacetone phosphate + Hydrogen Ion => NAD + Glycerol 3-phosphate; catalysed by Glycerol-3-phosphate dehydrogenase [NAD(+)], cytoplasmic (GPD1)
2. Isotridecanoyl-CoA + Glycerol 3-phosphate => Coenzyme A + LPA(i-13:0/0:0); catalysed by Glycerol-3-phosphate acyltransferase 1, mitochondrial (GPAM)
3. Anteisotridecanoyl-CoA + LPA(i-13:0/0:0) => Coenzyme A + PA(i-13:0/a-13:0); catalysed by 1-acyl-sn-glycerol-3-phosphate acyltransferase epsilon (AGPAT5)
4. Cytidine triphosphate + PA(i-13:0/a-13:0) => CDP-DG(i-13:0/a-13:0) + Pyrophosphate; catalysed by Phosphatidate cytidylyltransferase 2 (CDS2); EC 2.7.7.41
5. CDP-DG(i-13:0/a-13:0) + Glycerol 3-phosphate => Cytidine monophosphate + PGP(i-13:0/a-13:0); catalysed by CDP-diacylglycerol--glycerol-3-phosphate 3-phosphatidyltransferase, mitochondrial (PGS1); EC 2.7.8.5
6. PGP(i-13:0/a-13:0) + Water => PG(i-13:0/a-13:0) + Phosphate; catalysed by Phosphatidylglycerophosphatase and protein-tyrosine phosphatase 1 (PTPMT1)
7. PG(i-13:0/a-13:0) + CDP-DG(i-21:0/i-17:0) => Cytidine monophosphate + CL(i-13:0/a-13:0/i-21:0/i-17:0); catalysed by Cardiolipin synthase (CRLS1)

Linked pathways:
Glycolysis via Dihydroxyacetone phosphate

Proteins:
Phosphatidate cytidylyltransferase 2 (CDS2, O95674); Cardiolipin synthase (CRLS1, Q9UJA2); CDP-diacylglycerol--glycerol-3-phosphate 3-phosphatidyltransferase, mitochondrial (PGS1, Q32NB8); Glycerol-3-phosphate acyltransferase 1, mitochondrial (GPAM, Q9HCL2); Glycerol-3-phosphate dehydrogenase [NAD(+)], cytoplasmic (GPD1, P21695); Phosphatidylglycerophosphatase and protein-tyrosine phosphatase 1 (PTPMT1, Q8WUK0); 1-acyl-sn-glycerol-3-phosphate acyltransferase epsilon (AGPAT5, Q9NUQ2)

Metabolites:
Anteisotridecanoyl-CoA; CDP-DG(i-13:0/a-13:0); CDP-DG(i-21:0/i-17:0); CL(i-13:0/a-13:0/i-21:0/i-17:0); Coenzyme A; Cytidine monophosphate; Cytidine triphosphate; Dihydroxyacetone phosphate; Glycerol 3-phosphate; Hydrogen Ion; Isotridecanoyl-CoA; LPA(i-13:0/0:0); NAD; NADH; PA(i-13:0/a-13:0); PG(i-13:0/a-13:0); PGP(i-13:0/a-13:0); Phosphate; Pyrophosphate; Water

References:
PMID 16678169, PMID 21173190, PMID 22409430, PMID 18238778, PMID 16460752, PMID 24549054, PMID 7772607, PMID 14702039, PMID 17974005